One subsystem of Lactobacillus oryzae JCM 18671 (Tjmoutinho/Lactobacillus), a genome-scale metabolic model of Secundilactobacillus oryzae JCM 18671: 18 reactions and 25 genes.
The model file names no subsystems; reactions are grouped by the subsystem or pathway that their identifiers have in BiGG, VMH, KEGG or MetaCyc, so a group may be only a fragment of its pathway.

- Oxaloacetate + ITP <-> CO2 + Phosphoenolpyruvate + IDP in the cytosol. ITP:oxaloacetate carboxy-lyase (adding ITP; phosphoenolpyruvate-forming) (EC 4.1.1.32), encoded by 1291743_._3_._peg_._20.
- ATP + Pyruvate <-> ADP + Phosphoenolpyruvate + H+ in the cytosol. ATP:pyruvate 2-O-phosphotransferase (EC 2.7.1.40), encoded by 1291743_._3_._peg_._526.
- 2-Phospho-D-glycerate <-> H2O + Phosphoenolpyruvate in the cytosol. 2-phospho-D-glycerate hydro-lyase (phosphoenolpyruvate-forming) (EC 4.2.1.11), encoded by 1291743_._3_._peg_._1619.
- NAD + Phosphate + Glyceraldehyde3-phosphate <-> NADH + H+ + 1,3-Bisphospho-D-glycerate in the cytosol. D-Glyceraldehyde-3-phosphate:NAD+ oxidoreductase(phosphorylating) (EC 1.2.1.12, 1.2.1.59), encoded by 1291743_._3_._peg_._1622.
- ATP + 3-Phosphoglycerate <-> ADP + 1,3-Bisphospho-D-glycerate in the cytosol. ATP:3-phospho-D-glycerate 1-phosphotransferase (EC 2.7.2.3), encoded by 1291743_._3_._peg_._1621.
- Oxaloacetate + GTP -> CO2 + GDP + Phosphoenolpyruvate in the cytosol. GTP:oxaloacetate carboxy-lyase (adding GTP;phosphoenolpyruvate-forming) (EC 4.1.1.32), encoded by 1291743_._3_._peg_._20.
- NAD + L-Lactate <-> NADH + Pyruvate + H+ in the cytosol. (S)-Lactate:NAD+ oxidoreductase (EC 1.1.1.27), encoded by (1291743_._3_._peg_._412 or 1291743_._3_._peg_._443 or 1291743_._3_._peg_._667 or 1291743_._3_._peg_._776) or (1291743_._3_._peg_._412 or 1291743_._3_._peg_._443 or 1291743_._3_._peg_._667 or 1291743_._3_._peg_._776).
- Pyruvate + TPP + H+ -> CO2 + 2-Hydroxyethyl-ThPP in the cytosol. pyruvate:thiamin diphosphate acetaldehydetransferase (decarboxylating) (EC 1.2.4.1, 2.2.1.6, 4.1.1.1), encoded by 1291743_._3_._peg_._332 and 1291743_._3_._peg_._333.
- Lipoamide + 2-Hydroxyethyl-ThPP <-> TPP + S-Acetyldihydrolipoamide in the cytosol. 2-(alpha-Hydroxyethyl)thiamine diphosphate:lipoamide (EC 1.2.4.1), encoded by 1291743_._3_._peg_._332 and 1291743_._3_._peg_._333.
- Acetyl-CoA + Dihydrolipoamide <-> CoA + S-Acetyldihydrolipoamide in the cytosol. acetyl-CoA:enzyme N6-(dihydrolipoyl)lysine S-acetyltransferase (EC 2.3.1.12), encoded by 1291743_._3_._peg_._334.
- Glyceraldehyde3-phosphate <-> Glycerone-phosphate in the cytosol. D-glyceraldehyde-3-phosphate aldose-ketose-isomerase (EC 5.3.1.1), encoded by 1291743_._3_._peg_._1620.
- ATP + beta-D-Glucose <-> ADP + H+ + beta-D-Glucose 6-phosphate in the cytosol. ATP:beta-D-glucose 6-phosphotransferase (EC 2.7.1.1, 2.7.1.2), encoded by 1291743_._3_._peg_._53.
- beta-D-Glucose 6-phosphate <-> D-fructose-6-phosphate in the cytosol. beta-D-Glucose 6-phosphate ketol-isomerase (EC 5.3.1.9), encoded by 1291743_._3_._peg_._1784.
- D-glucose-6-phosphate <-> beta-D-Glucose 6-phosphate in the cytosol. alpha-D-Glucose 6-phosphate ketol-isomerase (EC 5.1.3.15, 5.3.1.9), encoded by 1291743_._3_._peg_._1784.
- 2 H+ + 2 Glucose-1-phosphate <-> D-Glucose + alpha-D-glucose-1,6-biphosphate in the cytosol. D-Glucose-1-phosphate:D-glucose-1-phosphate 6-phosphotransferase (EC 2.7.1.41), encoded by 1291743_._3_._peg_._1734.
- 2-Phospho-D-glycerate <-> 3-Phosphoglycerate in the cytosol. 2-Phospho-D-glycerate 2,3-phosphomutase (EC 5.4.2.1, 5.4.2.11, 5.4.2.12), encoded by 1291743_._3_._peg_._1258 or 1291743_._3_._peg_._740.
- NAD + Ethanol <-> NADH + H+ + Acetaldehyde in the cytosol. Ethanol:NAD+ oxidoreductase (EC 1.1.1.1, 1.1.1.71), encoded by (1291743_._3_._peg_._1436 or 1291743_._3_._peg_._1769 or 1291743_._3_._peg_._627 or 1291743_._3_._peg_._628 or 1291743_._3_._peg_._72) or (1291743_._3_._peg_._1436 or 1291743_._3_._peg_._1769 or 1291743_._3_._peg_._627 or 1291743_._3_._peg_._628 or 1291743_._3_._peg_._72).
- Glucose-1-phosphate <-> D-glucose-6-phosphate in the cytosol. alpha-D-Glucose 1-phosphate 1,6-phosphomutase (EC 5.4.2.2, 5.4.2.5), encoded by 1291743_._3_._peg_._1447 or 1291743_._3_._peg_._232.

Subsystem: Glycolysis / Gluconeogenesis